Path2Models BMID000000140244: Glycine, serine and threonine metabolism
Organism: Rhodobacter sphaeroides (strain KD131 / KCTC 12085)
44 reactions and 77 genes.
The model assigns no subsystems; reactions are grouped by the KEGG pathway of their KEGG reaction, so a group may be only a fragment of its pathway. Arrows are two-way because the pipeline did not curate directions.

1. ATP:L-aspartate 4-phosphotransferase (MNXR861_i), EC 2.7.2.4
   ATP + L-aspartate(1-) <-> 4-phosphonato-L-aspartic acid(2-) + ADP  (intracellular)
   Genes: RSKD131_0157 or MetaCyc_GH1P_157_MONOMER

2. L-Aspartate-4-semialdehyde:NADP+ oxidoreductase (phosphorylating) (MNXR832_i), EC 1.2.1.11
   H(+) + 4-phosphonato-L-aspartic acid(2-) + NADPH <-> L-aspartate 4-semialdehyde + NADP(+) + phosphate  (intracellular)
   Genes: RSKD131_2775 or MetaCyc_GH1P_2808_MONOMER

3. L-Homoserine:NAD+ oxidoreductase (MNXR3044_i), EC 1.1.1.3
   H(+) + NADH(2-) + L-aspartate 4-semialdehyde <-> L-homoserine zwitterion + NAD(+)  (intracellular)
   Genes: RSKD131_1734

4. L-homoserine:NADP+ oxidoreductase (MNXR3045_i), EC 1.1.1.3
   H(+) + L-aspartate 4-semialdehyde + NADPH <-> L-homoserine zwitterion + NADP(+)  (intracellular)
   Genes: RSKD131_1734 or MetaCyc_GH1P_1756_MONOMER

5. ATP:L-homoserine O-phosphotransferase (MNXR3047_i), EC 2.7.1.39
   H(+) + O-phosphonato-L-homoserine(2-) + ADP <-> ATP + L-homoserine zwitterion  (intracellular)

6. p-Cumic alcohol:NADP+ oxidoreductase (MNXR947_i), EC 1.2.1.8
   H2O + betaine aldehyde + NADP(+) <-> 2 H(+) + betaine + NADPH  (intracellular)
   Genes: RSKD131_0494

7. p-cumic alcohol:NAD+ oxidoreductase (MNXR946_i), EC 1.2.1.3, 1.2.1.8
   H2O + betaine aldehyde + NAD(+) <-> 2 H(+) + NADH(2-) + betaine  (intracellular)
   Genes: RSKD131_0494 or MetaCyc_GH1P_4031_MONOMER or MetaCyc_GH1P_500_MONOMER

8. Trimethylaminoacetate:L-homosysteine S-methyltransferase (MNXR949_i), EC 2.1.1.5
   homocysteine zwitterion + betaine <-> N,N-dimethylglycine zwitterion + L-methionine zwitterion  (intracellular)
   Genes: RSKD131_0435 or RSKD131_1074 or RSKD131_3518 or RSKD131_3519

9. N,N-dimethylglycine:electron-transfer flavoprotein oxidoreductase (demethylating) (MNXR59267_i), EC 1.5.8.4
   H2O + Electron-transferring flavoprotein + N,N-dimethylglycine zwitterion <-> a reduced electron-transfer flavoprotein + sarcosine + formaldehyde  (intracellular)
   Genes: RSKD131_3734

10. sarcosine:electron-transfer flavoprotein oxidoreductase (demethylating) (MNXR59169_i), EC 1.5.8.3
   H2O + Electron-transferring flavoprotein + sarcosine <-> a reduced electron-transfer flavoprotein + glycine + formaldehyde  (intracellular)
   Genes: RSKD131_1002 or RSKD131_1004 or RSKD131_1005 or RSKD131_1006

11. sarcosine:oxygen oxidoreductase (demethylating) (MNXR4772_i), EC 1.5.3.1
   H2O + sarcosine + dioxygen <-> hydrogen peroxide + glycine + formaldehyde  (intracellular)
   Genes: RSKD131_1002 or RSKD131_1004 or RSKD131_1005 or RSKD131_1006 or MetaCyc_GH1P_1011_MONOMER or MetaCyc_GH1P_1013_MONOMER or MetaCyc_GH1P_1014_MONOMER or MetaCyc_GH1P_1015_MONOMER

12. L-Serine:glyoxylate aminotransferase (MNXR5465_i), EC 2.6.1.45
   L-serine + glyoxylate <-> glycine + 3-hydroxypyruvate  (intracellular)
   Genes: RSKD131_1570 or RSKD131_2189 or MetaCyc_GH1P_1592_MONOMER

13. L-Allothreonine acetaldehyde-lyase (MNXR5056_i), EC 4.1.2.48, 4.1.2.49, 4.1.2.5
   glycine + acetaldehyde <-> L-allothreonine zwitterion  (intracellular)
   Genes: RSKD131_0624 or RSKD131_2832

14. 5,10-Methylenetetrahydrofolate:glycine hydroxymethyltransferase (MNXR2619_i), EC 2.1.2.1
   (6R)-5,10-methylenetetrahydrofolate + H2O + glycine <-> L-serine + (6S)-5,6,7,8-tetrahydrofolate  (intracellular)
   Genes: RSKD131_2189 or RSKD131_0509 or MetaCyc_GH1P_631_MONOMER or MetaCyc_GH1P_2216_MONOMER or MetaCyc_GH1P_2872_MONOMER

15. L-Serine:pyruvate aminotransferase (MNXR4896_i), EC 2.6.1.51
   pyruvate + L-serine <-> L-alanine zwitterion + 3-hydroxypyruvate  (intracellular)
   Genes: RSKD131_1570

16. D-Glycerate:NAD+ 2-oxidoreductase (MNXR2769_i), EC 1.1.1.26, 1.1.1.29, 1.1.1.79, 1.1.1.81
   H(+) + NADH(2-) + 3-hydroxypyruvate <-> D-glycerate + NAD(+)  (intracellular)
   Genes: RSKD131_3245 or RSKD131_3608 or RSKD131_0635 or MetaCyc_GH1P_3296_MONOMER

17. D-Glycerate:NADP+ 2-oxidoreductase (MNXR3016_i), EC 1.1.1.79, 1.1.1.81, 1.1.1.92
   H(+) + 3-hydroxypyruvate + NADPH <-> D-glycerate + NADP(+)  (intracellular)
   Genes: RSKD131_3245 or RSKD131_3608 or RSKD131_0635 or MetaCyc_GH1P_3296_MONOMER

18. ATP:(R)-glycerate 2-phosphotransferase (MNXR2757_i), EC 2.7.1.165, 2.7.1.31
   H(+) + 2-phospho-D-glycerate + ADP <-> D-glycerate + ATP  (intracellular)
   Genes: MetaCyc_GH1P_3296_MONOMER

19. R08558 (MNXR18214_i), EC 1.1.1.-, 1.1.1.1
   H(+) + betaine aldehyde + NADPH <-> NADP(+) + choline  (intracellular)
   Genes: RSKD131_0495

20. choline:acceptor 1-oxidoreductase (MNXR56289_i), EC 1.1.99.1
   choline + an oxidized electron acceptor <-> AH2 + betaine aldehyde  (intracellular)
   Genes: RSKD131_0495 or MetaCyc_GH1P_501_MONOMER

21. R08557 (MNXR1151_i), EC 1.1.1.-, 1.1.1.1, 1.1.99.1
   H(+) + NADH(2-) + betaine aldehyde <-> NAD(+) + choline  (intracellular)
   Genes: RSKD131_0495 or MetaCyc_GH1P_501_MONOMER

22. 3-Phospho-D-glycerate:NAD+ 2-oxidoreductase (MNXR4184_i), EC 1.1.1.95
   H(+) + NADH(2-) + 3-phospho-hydroxypyruvate <-> 3-phospho-D-glycerate + NAD(+)  (intracellular)
   Genes: RSKD131_2750 or RSKD131_3572 or RSKD131_3613 or RSKD131_4358 or MetaCyc_GH1P_2783_MONOMER

23. 2-Phospho-D-glycerate 2,3-phosphomutase (MNXR4195_i), EC 5.4.2.1, 5.4.2.4
   3-phospho-D-glycerate <-> 2-phospho-D-glycerate  (intracellular)
   Genes: RSKD131_2308 or MetaCyc_GH1P_1967_MONOMER or MetaCyc_GH1P_2336_MONOMER

24. L-threonine:NAD+ oxidoreductase (MNXR5057_i), EC 1.1.1.103
   2 H(+) + NADH(2-) + L-2-amino-3-oxobutanoate <-> L-threonine zwitterion + NAD(+)  (intracellular)
   Genes: RSKD131_0689 or MetaCyc_GH1P_697_MONOMER

25. dihydrolipoylprotein:NAD+ oxidoreductase (MNXR2572_i), EC 1.8.1.4
   H(+) + NADH(2-) + lipoylprotein <-> dihydrolipoylprotein + NAD(+)  (intracellular)
   Genes: RSKD131_1290 or RSKD131_2354

26. S-aminomethyldihydrolipoylprotein:(6S)-tetrahydrofolate aminomethyltransferase (ammonia-forming) (MNXR55550_i), EC 2.1.2.10
   NH4(+) + dihydrolipoylprotein + (6R)-5,10-methylenetetrahydrofolate <-> (6S)-5,6,7,8-tetrahydrofolate + S(8)-aminomethyldihydrolipoylprotein  (intracellular)
   Genes: RSKD131_0509 or RSKD131_2189

27. glycine:lipoylprotein oxidoreductase (decarboxylating and acceptor-aminomethylating) (MNXR55549_i), EC 1.4.4.2
   CO(2) + S(8)-aminomethyldihydrolipoylprotein <-> glycine + lipoylprotein  (intracellular)
   Genes: RSKD131_0511

28. L-threonine acetaldehyde-lyase (glycine-forming) (MNXR5055_i), EC 4.1.2.48, 4.1.2.5
   glycine + acetaldehyde <-> L-threonine zwitterion  (intracellular)
   Genes: RSKD131_0624 or RSKD131_2832 or MetaCyc_GH1P_631_MONOMER or MetaCyc_GH1P_2872_MONOMER

29. L-threonine ammonia-lyase (2-oxobutanoate-forming) (MNXR5058_i), EC 4.3.1.19
   NH4(+) + 2-oxobutanoate <-> L-threonine zwitterion  (intracellular)
   Genes: RSKD131_0570 or RSKD131_2609 or MetaCyc_GH1P_2642_MONOMER

30. O-phospho-L-homoserine phosphate-lyase (adding water;L-threonine-forming) (MNXR5064_i), EC 4.2.3.1, 4.2.99.2
   O-phosphonato-L-homoserine(2-) + H2O <-> L-threonine zwitterion + phosphate  (intracellular)
   Genes: RSKD131_0138 or MetaCyc_GH1P_138_MONOMER

31. Acetyl-CoA:glycine C-acetyltransferase (MNXR2743_i), EC 2.3.1.29, 2.3.1.37
   H(+) + CoA + L-2-amino-3-oxobutanoate <-> acetyl-CoA(4-) + glycine  (intracellular)
   Genes: RSKD131_0688 or MetaCyc_GH1P_696_MONOMER

32. succinyl-CoA:glycine C-succinyltransferase (decarboxylating) (MNXR628_i), EC 2.3.1.37
   H(+) + glycine + succinyl-CoA(5-) <-> CoA + CO(2) + 5-aminolevulinate  (intracellular)
   Genes: RSKD131_1307 or RSKD131_3169

33. Glycine:2-oxoglutarate aminotransferase (MNXR33777_i), EC 2.6.1.4, 2.6.1.44
   2-oxoglutarate + glycine <-> glyoxylate + L-glutamate  (intracellular)
   Genes: RSKD131_1570

34. 3-Phosphoserine:2-oxoglutarate aminotransferase (MNXR32268_i), EC 2.6.1.52
   2-oxoglutarate + O-phospho-L-serine <-> 3-phospho-hydroxypyruvate + L-glutamate  (intracellular)
   Genes: RSKD131_2749 or MetaCyc_GH1P_2782_MONOMER

35. Glycine:ferricytochrome-c oxidoreductase (deaminating) (MNXR14580_i), EC 1.4.2.1
   H2O + 2 ferricytochrome c + glycine <-> 2 H(+) + NH4(+) + 2 ferrocytochrome c + glyoxylate  (intracellular)
   Genes: RSKD131_1570

36. glycine:oxygen oxidoreductase (deaminating) (MNXR2774_i), EC 1.4.3.19, 1.4.3.3
   H2O + glycine + dioxygen <-> NH4(+) + hydrogen peroxide + glyoxylate  (intracellular)
   Genes: RSKD131_1570

37. L-serine ammonia-lyase (MNXR4812_i), EC 4.2.1.13, 4.3.1.15, 4.3.1.17, 4.3.1.19
   NH4(+) + pyruvate <-> L-serine  (intracellular)
   Genes: RSKD131_1690 or RSKD131_0570 or RSKD131_2609 or MetaCyc_GH1P_1712_MONOMER

38. O-phospho-L-serine phosphohydrolase (MNXR4486_i), EC 3.1.3.2, 3.1.3.26, 3.1.3.3, 3.1.3.8
   H2O + O-phospho-L-serine <-> L-serine + phosphate  (intracellular)
   Genes: RSKD131_2748 or MetaCyc_GH1P_2781_MONOMER

39. CDP-diacylglycerol:L-serine 3-phosphatidyltransferase (MNXR58187_i), EC 2.7.8.8
   H(+) + CMP + 3-sn-phosphatidyl-L-serine <-> a CDP-diacylglycerol + L-serine  (intracellular)
   Genes: RSKD131_2078 or MetaCyc_GH1P_2104_MONOMER

40. L-serine hydro-lyase [adding 1-C-(indol-3-yl)glycerol 3-phosphate; L-tryptophan and glyceraldehyde-3-phosphate-forming] (MNXR5139_i), EC 4.2.1.20
   H2O + D-glyceraldehyde 3-phosphate + L-tryptophan zwitterion <-> L-serine + (1S,2R)-1-C-(indol-3-yl)glycerol 3-phosphate(2-)  (intracellular)
   Genes: RSKD131_2198 or RSKD131_2907 or RSKD131_3756 or MetaCyc_GH1P_3810_MONOMER or MetaCyc_GH1P_2224_MONOMER or MetaCyc_GH1P_2948_MONOMER

41. L-serine hydro-lyase (adding homocysteine; L-cystathionine-forming) (MNXR1363_i), EC 4.2.1.22
   H2O + L-cystathionine dizwitterion <-> homocysteine zwitterion + L-serine  (intracellular)
   Genes: MetaCyc_GH1P_463_MONOMER or MetaCyc_GH1P_2538_MONOMER

42. aminoacetone:oxygen oxidoreductase(deaminating) (MNXR314_i), EC 1.4.3.21, 1.4.3.4
   NH4(+) + hydrogen peroxide + methylglyoxal <-> ammonioacetone + H2O + dioxygen  (intracellular)

43. L-cystathionine cysteine-lyase (deaminating; 2-oxobutanoate-forming) (MNXR1358_i), EC 4.4.1.1
   H2O + L-cystathionine dizwitterion <-> NH4(+) + 2-oxobutanoate + L-cysteine zwitterion  (intracellular)
   Genes: MetaCyc_GH1P_2538_MONOMER

44. Creatine amidinohydrolase (MNXR7024_i), EC 3.5.3.3
   H2O + creatine zwitterion <-> urea + sarcosine  (intracellular)
   Genes: RSKD131_0051 or MetaCyc_GH1P_3664_MONOMER